# Cardiolipin Biosynthesis CL(a-13:0/i-22:0/i-13:0/i-14:0)[rac] (PW559395)

Organism: Mus musculus
Category: Metabolic
Propagated by homology from PW512206

## Summary
Cardiolipin (CL) is an important component of the inner mitochondrial membrane where it constitutes about 20% of the total lipid composition. It is essential for the optimal function of numerous enzymes that are involved in mitochondrial energy metabolism (Wikipedia). Cardiolipin biosynthesis occurs mainly in the mitochondria, but there also exists an alternative synthesis route for CDP-diacylglycerol that takes place in the endoplasmic reticulum. This second route may supplement this pathway. All membrane-localized enzymes are coloured dark green in the image. First, dihydroxyacetone phosphate (or glycerone phosphate) from glycolysis is used by the cytosolic enzyme glycerol-3-phosphate dehydrogenase [NAD(+)] to synthesize sn-glycerol 3-phosphate. Second, the mitochondrial outer membrane enzyme glycerol-3-phosphate acyltransferase esterifies an acyl-group to the sn-1 position of sn-glycerol 3-phosphate to form 1-acyl-sn-glycerol 3-phosphate (lysophosphatidic acid or LPA). Third, the enzyme 1-acyl-sn-glycerol-3-phosphate acyltransferase converts LPA into phosphatidic acid (PA or 1,2-diacyl-sn-glycerol 3-phosphate) by esterifying an acyl-group to the sn-2 position of the glycerol backbone. PA is then transferred to the inner mitochondrial membrane to continue cardiolipin synthesis. Fourth, magnesium-dependent phosphatidate cytidylyltransferase catalyzes the conversion of PA into CDP-diacylglycerol. Fifth, CDP-diacylglycerol--glycerol-3-phosphate 3-phosphatidyltransferase synthesizes phosphatidylglycerophosphate (PGP). Sixth, phosphatidylglycerophosphatase and protein-tyrosine phosphatase dephosphorylates PGP to form phosphatidylglycerol (PG). Last, cardiolipin synthase catalyzes the synthesis of cardiolipin by transferring a phosphatidyl group from a second CDP-diacylglycerol to PG. It requires a divalent metal cation cofactor.

## Reactions among these elements
1. Dihydroxyacetone phosphate + NADH => Glycerol 3-phosphate + NAD; enzyme: Glycerol-3-phosphate dehydrogenase [NAD(+)], cytoplasmic (Gpd1)
2. Anteisotridecanoyl-CoA + Glycerol 3-phosphate => Coenzyme A + LysoPA(a-13:0/0:0); enzyme: Glycerol-3-phosphate acyltransferase
3. LysoPA(a-13:0/0:0) + Isodocosanoyl-CoA => PA(a-13:0/i-22:0) + Coenzyme A; enzyme: 1-Acyl-sn-glycerol-3-phosphate acyltransferase epsilon
4. Cytidine triphosphate + PA(a-13:0/i-22:0) => Pyrophosphate + CDP-DG(a-13:0/i-22:0); enzyme: Phosphatidate cytidylyltransferase 2
5. CDP-DG(a-13:0/i-22:0) + Glycerol 3-phosphate => PGP(a-13:0/i-22:0) + Cytidine monophosphate; enzyme: CDP-diacylglycerol--glycerol-3-phosphate 3-phosphatidyltransferase, mitochondrial

## Proteins
Glycerol-3-phosphate dehydrogenase [NAD(+)], cytoplasmic (Gpd1, P13707); Glycerol-3-phosphate dehydrogenase [NAD(+)], cytoplasmic (Gpd1, Q5DTS5); 1-Acyl-sn-glycerol-3-phosphate acyltransferase epsilon (Agpat5, Q9D1E8); 1-acyl-sn-glycerol-3-phosphate acyltransferase epsilon (Agpat5, Q8CGN6); Phosphatidate cytidylyltransferase 2 (Cds2, Q99L43); Phosphatidate cytidylyltransferase 2 (Cds2, Q6NSU1); CDP-diacylglycerol--glycerol-3-phosphate 3-phosphatidyltransferase, mitochondrial (Pgs1, Q8BHF7); CDP-diacylglycerol--glycerol-3-phosphate 3-phosphatidyltransferase, mitochondrial (Pgs1, Q8R4R7); Phosphatidylglycerophosphatase and protein-tyrosine phosphatase 1 (Ptpmt1, Q66GT5); Phosphatidylglycerophosphatase and protein-tyrosine phosphatase 1 (Ptpmt1, Q9D622); Glycerol-3-phosphate acyltransferase; Cardiolipin synthase

## Genes in the diagram
Gpam, Crls1

## Metabolites
Anteisotridecanoyl-CoA; CDP-DG(a-13:0/i-22:0); CDP-DG(i-13:0/i-14:0); Coenzyme A; Cytidine monophosphate; Cytidine triphosphate; Dihydroxyacetone phosphate; Glycerol 3-phosphate; Hydrogen Ion; Isodocosanoyl-CoA; LysoPA(a-13:0/0:0); NAD; NADH; PA(a-13:0/i-22:0); PG(16:0/16:0); PGP(a-13:0/i-22:0); Phosphate; Pyrophosphate; Water